One subsystem of P2_G8 (Mvgnu/glyclact), a genome-scale metabolic model of an organism or community that the file does not name: 7 reactions and 1 gene.
The model file names no subsystems; reactions are grouped by the subsystem or pathway that their identifiers have in BiGG, VMH, KEGG or MetaCyc, so a group may be only a fragment of its pathway.

reaction | equation | compartment | EC | gene rule | PMID
4 hydroxyphenylacetate 3 monooxygenase nadh | 4-Hydroxyphenylacetate + H+ + NADH + O2 => 3-4-Dihydroxyphenylacetate + H2O + NAD+ | cytosol | 1.14.14.9 | - | -
3 4 dihydroxyphenylacetate 2 3 dioxygenase | 3-4-Dihydroxyphenylacetate + O2 => 2-Hydroxy-5-carboxymethylmuconate-Semialdehyde + H+ | cytosol | 1.13.11.15 | - | -
4 carboxy 2 hydroxymuconate 6 semialdehyde dehydrogenase | 2-Hydroxy-5-carboxymethylmuconate-Semialdehyde + H2O + NAD+ => 5-Carboxymethyl-2-hydroxymuconate + 2 H+ + NADH | cytosol | 1.1.1.312, 1.2.1.60 | - | -
5 carboxymethyl 2 hydroxymuconate delta isomerase | 5-Carboxymethyl-2-hydroxymuconate => 5-Carboxy-2-oxohept-3-enedioate | cytosol | 5.3.3.10 | - | -
5 carboxy 2 oxohept 3 enedioate decarboxylation | 5-Carboxy-2-oxohept-3-enedioate + H+ => 2-Hydroxyhepta-2-4-dienedioate + CO2 | cytosol | - | MBJDDIIC_02659 | -
2hh24dd hydratase | 2-Hydroxyhepta-2-4-dienedioate + H2O => 4-Hydroxy-2-ketopimelate | cytosol | - | - | -
4h2kpi Lyase | 4-Hydroxy-2-ketopimelate => Pyruvate + Succinic semialdehyde | cytosol | 4.1.2.52 | - | -

Subsystem: 4 hydroxyphenylacetate catabolism